# Fatty acid metabolism - Shewanella khirikhana
KEGG pathway skh01212
Organism: Shewanella khirikhana (Prokaryotes > Bacteria > other Gammaproteobacteria > Shewanella)
The steps and any description are KEGG's general ones. This genome's genes are matched to them by orthology.
Class: Pathway map

## Fatty acid biosynthesis, elongation (module M00083, complete in this genome)
1) Acetyl-[acyl-carrier protein] + Malonyl-[acyl-carrier protein] => Acetoacetyl-[acp]. Acetyl-[acyl-carrier protein] + Malonyl-[acyl-carrier protein] <=> Acetoacetyl-[acp] + CO2 + Acyl-carrier protein (R04355, EC 2.3.1.179, 2.3.1.41). Catalysed by 3-oxoacyl-[acyl-carrier-protein] synthase I: fabB (STH12_01890), fabF_2 (STH12_03326); 3-oxoacyl-[acyl-carrier-protein] synthase II: fabF_1 (STH12_01667), fabF_3 (STH12_03329).
2) Acetoacetyl-[acp] => (3R)-3-Hydroxybutanoyl-[acyl-carrier protein]. (3R)-3-Hydroxybutanoyl-[acyl-carrier protein] + NADP+ <=> Acetoacetyl-[acp] + NADPH + H+ (R04533, EC 1.1.1.100). Catalysed by 3-oxoacyl-[acyl-carrier protein] reductase: fabG_1 (STH12_00953), fabG_2 (STH12_01669), fabG_3 (STH12_02102), fabG_4 (STH12_03328).
3) (3R)-3-Hydroxybutanoyl-[acyl-carrier protein] => But-2-enoyl-[acyl-carrier protein]. (3R)-3-Hydroxybutanoyl-[acyl-carrier protein] <=> But-2-enoyl-[acyl-carrier protein] + H2O (R04428, EC 4.2.1.59). Catalysed by 3-hydroxyacyl-[acyl-carrier protein] dehydratase / trans-2-decenoyl-[acyl-carrier protein] isomerase: fabA (STH12_01263); 3-hydroxyacyl-[acyl-carrier-protein] dehydratase: fabZ (STH12_00705).
4) But-2-enoyl-[acyl-carrier protein] => Butyryl-[acp]. Butyryl-[acp] + NAD+ <=> But-2-enoyl-[acyl-carrier protein] + NADH + H+ (R04429, EC 1.3.1.9). Catalysed by enoyl-[acyl-carrier protein] reductase / trans-2-enoyl-CoA reductase (NAD+): STH12_00797.
5) Butyryl-[acp] + Malonyl-[acyl-carrier protein] => 3-Oxohexanoyl-[acp]. Butyryl-[acp] + Malonyl-[acyl-carrier protein] <=> 3-Oxohexanoyl-[acp] + CO2 + Acyl-carrier protein (R04952, EC 2.3.1.179, 2.3.1.41). Catalysed by 3-oxoacyl-[acyl-carrier-protein] synthase I: fabB, fabF_2; 3-oxoacyl-[acyl-carrier-protein] synthase II: fabF_1, fabF_3.
6) 3-Oxohexanoyl-[acp] => (3R)-3-Hydroxyhexanoyl-[acyl-carrier protein]. (3R)-3-Hydroxyhexanoyl-[acyl-carrier protein] + NADP+ <=> 3-Oxohexanoyl-[acp] + NADPH + H+ (R04953, EC 1.1.1.100). Catalysed by 3-oxoacyl-[acyl-carrier protein] reductase: fabG_1, fabG_2, fabG_3, fabG_4.
7) (3R)-3-Hydroxyhexanoyl-[acyl-carrier protein] => trans-Hex-2-enoyl-[acp]. (3R)-3-Hydroxyhexanoyl-[acyl-carrier protein] <=> trans-Hex-2-enoyl-[acp] + H2O (R04954, EC 4.2.1.59). Catalysed by 3-hydroxyacyl-[acyl-carrier protein] dehydratase / trans-2-decenoyl-[acyl-carrier protein] isomerase: fabA; 3-hydroxyacyl-[acyl-carrier-protein] dehydratase: fabZ.
8) trans-Hex-2-enoyl-[acp] => Hexanoyl-[acp]. Hexanoyl-[acp] + NAD+ <=> trans-Hex-2-enoyl-[acp] + NADH + H+ (R04955, EC 1.3.1.9). Catalysed by enoyl-[acyl-carrier protein] reductase / trans-2-enoyl-CoA reductase (NAD+): STH12_00797.
9) Hexanoyl-[acp] + Malonyl-[acyl-carrier protein] => 3-Oxooctanoyl-[acp]. Hexanoyl-[acp] + Malonyl-[acyl-carrier protein] <=> 3-Oxooctanoyl-[acp] + CO2 + Acyl-carrier protein (R04957, EC 2.3.1.179, 2.3.1.41). Catalysed by 3-oxoacyl-[acyl-carrier-protein] synthase I: fabB, fabF_2; 3-oxoacyl-[acyl-carrier-protein] synthase II: fabF_1, fabF_3.
10) 3-Oxooctanoyl-[acp] => (3R)-3-Hydroxyoctanoyl-[acyl-carrier protein]. (3R)-3-Hydroxyoctanoyl-[acyl-carrier protein] + NADP+ <=> 3-Oxooctanoyl-[acp] + NADPH + H+ (R04536, EC 1.1.1.100). Catalysed by 3-oxoacyl-[acyl-carrier protein] reductase: fabG_1, fabG_2, fabG_3, fabG_4.
11) (3R)-3-Hydroxyoctanoyl-[acyl-carrier protein] => trans-Oct-2-enoyl-[acp]. (3R)-3-Hydroxyoctanoyl-[acyl-carrier protein] <=> trans-Oct-2-enoyl-[acp] + H2O (R04537, EC 4.2.1.59). Catalysed by 3-hydroxyacyl-[acyl-carrier protein] dehydratase / trans-2-decenoyl-[acyl-carrier protein] isomerase: fabA; 3-hydroxyacyl-[acyl-carrier-protein] dehydratase: fabZ.
12) trans-Oct-2-enoyl-[acp] => Octanoyl-[acp]. Octanoyl-[acp] + NAD+ <=> trans-Oct-2-enoyl-[acp] + NADH + H+ (R04958, EC 1.3.1.9). Catalysed by enoyl-[acyl-carrier protein] reductase / trans-2-enoyl-CoA reductase (NAD+): STH12_00797.
13) Octanoyl-[acp] + Malonyl-[acyl-carrier protein] => 3-Oxodecanoyl-[acp]. Octanoyl-[acp] + Malonyl-[acyl-carrier protein] <=> 3-Oxodecanoyl-[acp] + CO2 + Acyl-carrier protein (R04960, EC 2.3.1.179, 2.3.1.41). Catalysed by 3-oxoacyl-[acyl-carrier-protein] synthase I: fabB, fabF_2; 3-oxoacyl-[acyl-carrier-protein] synthase II: fabF_1, fabF_3.
14) 3-Oxodecanoyl-[acp] => (3R)-3-Hydroxydecanoyl-[acyl-carrier protein]. (3R)-3-Hydroxydecanoyl-[acyl-carrier protein] + NADP+ <=> 3-Oxodecanoyl-[acp] + NADPH (R04534, EC 1.1.1.100). Catalysed by 3-oxoacyl-[acyl-carrier protein] reductase: fabG_1, fabG_2, fabG_3, fabG_4.
15) (3R)-3-Hydroxydecanoyl-[acyl-carrier protein] => trans-Dec-2-enoyl-[acp]. (3R)-3-Hydroxydecanoyl-[acyl-carrier protein] <=> trans-Dec-2-enoyl-[acp] + H2O (R04535, EC 4.2.1.59). Catalysed by 3-hydroxyacyl-[acyl-carrier protein] dehydratase / trans-2-decenoyl-[acyl-carrier protein] isomerase: fabA; 3-hydroxyacyl-[acyl-carrier-protein] dehydratase: fabZ.
16) trans-Dec-2-enoyl-[acp] => Decanoyl-[acp]. Decanoyl-[acp] + NAD+ <=> trans-Dec-2-enoyl-[acp] + NADH + H+ (R04961, EC 1.3.1.9). Catalysed by enoyl-[acyl-carrier protein] reductase / trans-2-enoyl-CoA reductase (NAD+): STH12_00797.
17) Decanoyl-[acp] + Malonyl-[acyl-carrier protein] => 3-Oxododecanoyl-[acp]. Decanoyl-[acp] + Malonyl-[acyl-carrier protein] <=> 3-Oxododecanoyl-[acp] + CO2 + Acyl-carrier protein (R04963, EC 2.3.1.179, 2.3.1.41). Catalysed by 3-oxoacyl-[acyl-carrier-protein] synthase I: fabB, fabF_2; 3-oxoacyl-[acyl-carrier-protein] synthase II: fabF_1, fabF_3.
18) 3-Oxododecanoyl-[acp] => (3R)-3-Hydroxydodecanoyl-[acyl-carrier protein]. (3R)-3-Hydroxydodecanoyl-[acyl-carrier protein] + NADP+ <=> 3-Oxododecanoyl-[acp] + NADPH + H+ (R04964, EC 1.1.1.100). Catalysed by 3-oxoacyl-[acyl-carrier protein] reductase: fabG_1, fabG_2, fabG_3, fabG_4.
19) (3R)-3-Hydroxydodecanoyl-[acyl-carrier protein] => trans-Dodec-2-enoyl-[acp]. (3R)-3-Hydroxydodecanoyl-[acyl-carrier protein] <=> trans-Dodec-2-enoyl-[acp] + H2O (R04965, EC 4.2.1.59). Catalysed by 3-hydroxyacyl-[acyl-carrier protein] dehydratase / trans-2-decenoyl-[acyl-carrier protein] isomerase: fabA; 3-hydroxyacyl-[acyl-carrier-protein] dehydratase: fabZ.
20) trans-Dodec-2-enoyl-[acp] => Dodecanoyl-[acyl-carrier protein]. Dodecanoyl-[acyl-carrier protein] + NAD+ <=> trans-Dodec-2-enoyl-[acp] + NADH + H+ (R04724, EC 1.3.1.9). Catalysed by enoyl-[acyl-carrier protein] reductase / trans-2-enoyl-CoA reductase (NAD+): STH12_00797.
21) Dodecanoyl-[acyl-carrier protein] + Malonyl-[acyl-carrier protein] => 3-Oxotetradecanoyl-[acp]. Dodecanoyl-[acyl-carrier protein] + Malonyl-[acyl-carrier protein] <=> 3-Oxotetradecanoyl-[acp] + CO2 + Acyl-carrier protein (R04726, EC 2.3.1.179, 2.3.1.41). Catalysed by 3-oxoacyl-[acyl-carrier-protein] synthase I: fabB, fabF_2; 3-oxoacyl-[acyl-carrier-protein] synthase II: fabF_1, fabF_3.
22) 3-Oxotetradecanoyl-[acp] => (3R)-3-Hydroxytetradecanoyl-[acyl-carrier protein]. (3R)-3-Hydroxytetradecanoyl-[acyl-carrier protein] + NADP+ <=> 3-Oxotetradecanoyl-[acp] + NADPH + H+ (R04566, EC 1.1.1.100). Catalysed by 3-oxoacyl-[acyl-carrier protein] reductase: fabG_1, fabG_2, fabG_3, fabG_4.
23) (3R)-3-Hydroxytetradecanoyl-[acyl-carrier protein] => trans-Tetradec-2-enoyl-[acp]. (3R)-3-Hydroxytetradecanoyl-[acyl-carrier protein] <=> trans-Tetradec-2-enoyl-[acp] + H2O (R04568, EC 4.2.1.59). Catalysed by 3-hydroxyacyl-[acyl-carrier protein] dehydratase / trans-2-decenoyl-[acyl-carrier protein] isomerase: fabA; 3-hydroxyacyl-[acyl-carrier-protein] dehydratase: fabZ.
24) trans-Tetradec-2-enoyl-[acp] => Tetradecanoyl-[acp]. Tetradecanoyl-[acp] + NAD+ <=> trans-Tetradec-2-enoyl-[acp] + NADH + H+ (R04966, EC 1.3.1.9). Catalysed by enoyl-[acyl-carrier protein] reductase / trans-2-enoyl-CoA reductase (NAD+): STH12_00797.
25) Tetradecanoyl-[acp] + Malonyl-[acyl-carrier protein] => 3-Oxohexadecanoyl-[acp]. Tetradecanoyl-[acp] + Malonyl-[acyl-carrier protein] <=> 3-Oxohexadecanoyl-[acp] + CO2 + Acyl-carrier protein (R04968, EC 2.3.1.179, 2.3.1.41). Catalysed by 3-oxoacyl-[acyl-carrier-protein] synthase I: fabB, fabF_2; 3-oxoacyl-[acyl-carrier-protein] synthase II: fabF_1, fabF_3.
26) 3-Oxohexadecanoyl-[acp] => (3R)-3-Hydroxypalmitoyl-[acyl-carrier protein]. (3R)-3-Hydroxypalmitoyl-[acyl-carrier protein] + NADP+ <=> 3-Oxohexadecanoyl-[acp] + NADPH + H+ (R04543, EC 1.1.1.100). Catalysed by 3-oxoacyl-[acyl-carrier protein] reductase: fabG_1, fabG_2, fabG_3, fabG_4.
27) (3R)-3-Hydroxypalmitoyl-[acyl-carrier protein] => trans-Hexadec-2-enoyl-[acp]. (3R)-3-Hydroxypalmitoyl-[acyl-carrier protein] <=> trans-Hexadec-2-enoyl-[acp] + H2O (R04544, EC 4.2.1.59). Catalysed by 3-hydroxyacyl-[acyl-carrier protein] dehydratase / trans-2-decenoyl-[acyl-carrier protein] isomerase: fabA; 3-hydroxyacyl-[acyl-carrier-protein] dehydratase: fabZ.
28) trans-Hexadec-2-enoyl-[acp] => Hexadecanoyl-[acp]. Hexadecanoyl-[acp] + NAD+ <=> trans-Hexadec-2-enoyl-[acp] + NADH + H+ (R04969, EC 1.3.1.9). Catalysed by enoyl-[acyl-carrier protein] reductase / trans-2-enoyl-CoA reductase (NAD+): STH12_00797.

## beta-Oxidation (module M00087, complete in this genome)
1) Palmitoyl-CoA => trans-Hexadec-2-enoyl-CoA. Palmitoyl-CoA + FAD <=> trans-Hexadec-2-enoyl-CoA + FADH2 (R01279, EC 1.3.99.-). Catalysed by acyl-CoA dehydrogenase: fadE_1 (STH12_01497), fadE_2 (STH12_01560).
2) trans-Hexadec-2-enoyl-CoA <=> (S)-3-Hydroxyhexadecanoyl-CoA. (S)-3-Hydroxyhexadecanoyl-CoA <=> trans-Hexadec-2-enoyl-CoA + H2O (R04738, EC 4.2.1.17). Catalysed by 3-hydroxyacyl-CoA dehydrogenase / enoyl-CoA hydratase / 3-hydroxybutyryl-CoA epimerase: fadJ (STH12_01904); 3-hydroxyacyl-CoA dehydrogenase / enoyl-CoA hydratase / 3-hydroxybutyryl-CoA epimerase / enoyl-CoA isomerase: fadB (STH12_03684).
3) (S)-3-Hydroxyhexadecanoyl-CoA <=> 3-Oxopalmitoyl-CoA. (S)-3-Hydroxyhexadecanoyl-CoA + NAD+ <=> 3-Oxopalmitoyl-CoA + NADH + H+ (R04737, EC 1.1.1.35). Catalysed by 3-hydroxyacyl-CoA dehydrogenase / enoyl-CoA hydratase / 3-hydroxybutyryl-CoA epimerase: fadJ; 3-hydroxyacyl-CoA dehydrogenase / enoyl-CoA hydratase / 3-hydroxybutyryl-CoA epimerase / enoyl-CoA isomerase: fadB.
4) 3-Oxopalmitoyl-CoA <=> Tetradecanoyl-CoA + Acetyl-CoA. Tetradecanoyl-CoA + Acetyl-CoA <=> CoA + 3-Oxopalmitoyl-CoA (R03991, EC 2.3.1.16). Catalysed by acetyl-CoA acyltransferase: fadI (STH12_01905), fadA (STH12_03683).
5) Tetradecanoyl-CoA => trans-Tetradec-2-enoyl-CoA. Tetradecanoyl-CoA + FAD <=> trans-Tetradec-2-enoyl-CoA + FADH2 (R03990, EC 1.3.99.-). Catalysed by acyl-CoA dehydrogenase: fadE_1, fadE_2.
6) trans-Tetradec-2-enoyl-CoA <=> (S)-3-Hydroxytetradecanoyl-CoA. (S)-3-Hydroxytetradecanoyl-CoA <=> trans-Tetradec-2-enoyl-CoA + H2O (R04740, EC 4.2.1.17). Catalysed by 3-hydroxyacyl-CoA dehydrogenase / enoyl-CoA hydratase / 3-hydroxybutyryl-CoA epimerase: fadJ; 3-hydroxyacyl-CoA dehydrogenase / enoyl-CoA hydratase / 3-hydroxybutyryl-CoA epimerase / enoyl-CoA isomerase: fadB.
7) (S)-3-Hydroxytetradecanoyl-CoA <=> 3-Oxotetradecanoyl-CoA. (S)-3-Hydroxytetradecanoyl-CoA + NAD+ <=> 3-Oxotetradecanoyl-CoA + NADH (R04739, EC 1.1.1.35). Catalysed by 3-hydroxyacyl-CoA dehydrogenase / enoyl-CoA hydratase / 3-hydroxybutyryl-CoA epimerase: fadJ; 3-hydroxyacyl-CoA dehydrogenase / enoyl-CoA hydratase / 3-hydroxybutyryl-CoA epimerase / enoyl-CoA isomerase: fadB.
8) 3-Oxotetradecanoyl-CoA <=> Lauroyl-CoA + Acetyl-CoA. Lauroyl-CoA + Acetyl-CoA <=> CoA + 3-Oxotetradecanoyl-CoA (R03858, EC 2.3.1.16). Catalysed by acetyl-CoA acyltransferase: fadI, fadA.
9) Lauroyl-CoA => 2-trans-Dodecenoyl-CoA. Lauroyl-CoA + FAD <=> 2-trans-Dodecenoyl-CoA + FADH2 (R03857, EC 1.3.99.-). Catalysed by acyl-CoA dehydrogenase: fadE_1, fadE_2.
10) 2-trans-Dodecenoyl-CoA <=> (S)-3-Hydroxydodecanoyl-CoA. (S)-3-Hydroxydodecanoyl-CoA <=> 2-trans-Dodecenoyl-CoA + H2O (R04170, EC 4.2.1.17). Catalysed by 3-hydroxyacyl-CoA dehydrogenase / enoyl-CoA hydratase / 3-hydroxybutyryl-CoA epimerase: fadJ; 3-hydroxyacyl-CoA dehydrogenase / enoyl-CoA hydratase / 3-hydroxybutyryl-CoA epimerase / enoyl-CoA isomerase: fadB.
11) (S)-3-Hydroxydodecanoyl-CoA <=> 3-Oxododecanoyl-CoA. (S)-3-Hydroxydodecanoyl-CoA + NAD+ <=> 3-Oxododecanoyl-CoA + NADH + H+ (R04741, EC 1.1.1.35). Catalysed by 3-hydroxyacyl-CoA dehydrogenase / enoyl-CoA hydratase / 3-hydroxybutyryl-CoA epimerase: fadJ; 3-hydroxyacyl-CoA dehydrogenase / enoyl-CoA hydratase / 3-hydroxybutyryl-CoA epimerase / enoyl-CoA isomerase: fadB.
12) 3-Oxododecanoyl-CoA <=> Decanoyl-CoA + Acetyl-CoA. Decanoyl-CoA + Acetyl-CoA <=> CoA + 3-Oxododecanoyl-CoA (R04742, EC 2.3.1.16). Catalysed by acetyl-CoA acyltransferase: fadI, fadA.
13) Decanoyl-CoA => trans-Dec-2-enoyl-CoA. Decanoyl-CoA + FAD <=> trans-Dec-2-enoyl-CoA + FADH2 (R04754, EC 1.3.99.-). Catalysed by acyl-CoA dehydrogenase: fadE_1, fadE_2.
14) trans-Dec-2-enoyl-CoA <=> (S)-Hydroxydecanoyl-CoA. (S)-Hydroxydecanoyl-CoA <=> trans-Dec-2-enoyl-CoA + H2O (R04744, EC 4.2.1.17). Catalysed by 3-hydroxyacyl-CoA dehydrogenase / enoyl-CoA hydratase / 3-hydroxybutyryl-CoA epimerase: fadJ; 3-hydroxyacyl-CoA dehydrogenase / enoyl-CoA hydratase / 3-hydroxybutyryl-CoA epimerase / enoyl-CoA isomerase: fadB.
15) (S)-Hydroxydecanoyl-CoA <=> 3-Oxodecanoyl-CoA. Reaction R04743. No gene is listed for this step.
16) 3-Oxodecanoyl-CoA <=> Octanoyl-CoA + Acetyl-CoA. Octanoyl-CoA + Acetyl-CoA <=> CoA + 3-Oxodecanoyl-CoA (R03778, EC 2.3.1.16). Catalysed by acetyl-CoA acyltransferase: fadI, fadA.
17) Octanoyl-CoA => trans-Oct-2-enoyl-CoA. Octanoyl-CoA + FAD <=> trans-Oct-2-enoyl-CoA + FADH2 (R03777, EC 1.3.99.-). Catalysed by acyl-CoA dehydrogenase: fadE_1, fadE_2.
18) trans-Oct-2-enoyl-CoA <=> (S)-3-Hydroxyoctanoyl-CoA. (S)-3-Hydroxyoctanoyl-CoA <=> trans-Oct-2-enoyl-CoA + H2O (R04746, EC 4.2.1.17). Catalysed by 3-hydroxyacyl-CoA dehydrogenase / enoyl-CoA hydratase / 3-hydroxybutyryl-CoA epimerase: fadJ; 3-hydroxyacyl-CoA dehydrogenase / enoyl-CoA hydratase / 3-hydroxybutyryl-CoA epimerase / enoyl-CoA isomerase: fadB.
19) (S)-3-Hydroxyoctanoyl-CoA <=> 3-Oxooctanoyl-CoA. (S)-3-Hydroxyoctanoyl-CoA + NAD+ <=> 3-Oxooctanoyl-CoA + NADH + H+ (R04745, EC 1.1.1.35). Catalysed by 3-hydroxyacyl-CoA dehydrogenase / enoyl-CoA hydratase / 3-hydroxybutyryl-CoA epimerase: fadJ; 3-hydroxyacyl-CoA dehydrogenase / enoyl-CoA hydratase / 3-hydroxybutyryl-CoA epimerase / enoyl-CoA isomerase: fadB.
20) 3-Oxooctanoyl-CoA <=> Hexanoyl-CoA + Acetyl-CoA. Hexanoyl-CoA + Acetyl-CoA <=> CoA + 3-Oxooctanoyl-CoA (R04747, EC 2.3.1.16). Catalysed by acetyl-CoA acyltransferase: fadI, fadA.
21) Hexanoyl-CoA => trans-Hex-2-enoyl-CoA. Hexanoyl-CoA + FAD <=> trans-Hex-2-enoyl-CoA + FADH2 (R04751, EC 1.3.99.-). Catalysed by acyl-CoA dehydrogenase: fadE_1, fadE_2.
22) trans-Hex-2-enoyl-CoA <=> (S)-Hydroxyhexanoyl-CoA. (S)-Hydroxyhexanoyl-CoA <=> trans-Hex-2-enoyl-CoA + H2O (R04749, EC 4.2.1.17). Catalysed by 3-hydroxyacyl-CoA dehydrogenase / enoyl-CoA hydratase / 3-hydroxybutyryl-CoA epimerase: fadJ; 3-hydroxyacyl-CoA dehydrogenase / enoyl-CoA hydratase / 3-hydroxybutyryl-CoA epimerase / enoyl-CoA isomerase: fadB.
23) (S)-Hydroxyhexanoyl-CoA <=> 3-Oxohexanoyl-CoA. (S)-Hydroxyhexanoyl-CoA + NAD+ <=> 3-Oxohexanoyl-CoA + NADH + H+ (R04748, EC 1.1.1.35). Catalysed by 3-hydroxyacyl-CoA dehydrogenase / enoyl-CoA hydratase / 3-hydroxybutyryl-CoA epimerase: fadJ; 3-hydroxyacyl-CoA dehydrogenase / enoyl-CoA hydratase / 3-hydroxybutyryl-CoA epimerase / enoyl-CoA isomerase: fadB.
24) 3-Oxohexanoyl-CoA <=> Butanoyl-CoA + Acetyl-CoA. Acetyl-CoA + Butanoyl-CoA <=> CoA + 3-Oxohexanoyl-CoA (R01177, EC 2.3.1.16, 2.3.1.9). Catalysed by acetyl-CoA C-acetyltransferase: thlA (STH12_00947); acetyl-CoA acyltransferase: fadI, fadA.
25) Butanoyl-CoA <=> Crotonoyl-CoA. Butanoyl-CoA + FAD <=> FADH2 + Crotonoyl-CoA (R01175, EC 1.3.99.-). Catalysed by acyl-CoA dehydrogenase: fadE_1, fadE_2.
26) Crotonoyl-CoA <=> (S)-3-Hydroxybutanoyl-CoA. (S)-3-Hydroxybutanoyl-CoA <=> Crotonoyl-CoA + H2O (R03026, EC 4.2.1.17). Catalysed by 3-hydroxyacyl-CoA dehydrogenase / enoyl-CoA hydratase / 3-hydroxybutyryl-CoA epimerase: fadJ; 3-hydroxyacyl-CoA dehydrogenase / enoyl-CoA hydratase / 3-hydroxybutyryl-CoA epimerase / enoyl-CoA isomerase: fadB.
27) (S)-3-Hydroxybutanoyl-CoA <=> Acetoacetyl-CoA. (S)-3-Hydroxybutanoyl-CoA + NAD+ <=> Acetoacetyl-CoA + NADH + H+ (R01975, EC 1.1.1.35). Catalysed by 3-hydroxyacyl-CoA dehydrogenase / enoyl-CoA hydratase / 3-hydroxybutyryl-CoA epimerase: fadJ; 3-hydroxyacyl-CoA dehydrogenase / enoyl-CoA hydratase / 3-hydroxybutyryl-CoA epimerase / enoyl-CoA isomerase: fadB.
28) Acetoacetyl-CoA <=> Acetyl-CoA. 2 Acetyl-CoA <=> CoA + Acetoacetyl-CoA (R00238, EC 2.3.1.16, 2.3.1.9). Catalysed by acetyl-CoA C-acetyltransferase: thlA; acetyl-CoA acyltransferase: fadI, fadA.

## Fatty acid biosynthesis, initiation (module M00082, partly present)
1) Acetyl-CoA => Malonyl-CoA. ATP + Acetyl-CoA + HCO3- <=> ADP + Orthophosphate + Malonyl-CoA (R00742, EC 6.4.1.2). Catalysed by acetyl-CoA carboxylase, biotin carboxylase subunit: accC (STH12_03112); acetyl-CoA carboxylase biotin carboxyl carrier protein: accB (STH12_03111).
2) Malonyl-CoA => Malonyl-[acyl-carrier protein]. Malonyl-CoA + Acyl-carrier protein <=> CoA + Malonyl-[acyl-carrier protein] (R01626, EC 2.3.1.39). Catalysed by [acyl-carrier-protein] S-malonyltransferase: fabD (STH12_01670).
3) From the substrate of step 1: Acetyl-CoA => Acetyl-[acyl-carrier protein]. Reaction R01624. No gene is listed for this step.
4) Acetyl-[acyl-carrier protein] + Malonyl-[acyl-carrier protein] => Acetoacetyl-[acp]. Reaction R04355 (fabB, fabF_2, fabF_1, fabF_3), as in step 1 of module M00083.
* Alternative to steps 3-4: Acetyl-CoA + Malonyl-[acyl-carrier protein] => Acetoacetyl-[acp]. Acetyl-CoA + Malonyl-[acyl-carrier protein] <=> Acetoacetyl-[acp] + CoA + CO2 (R10707, EC 2.3.1.180). Catalysed by 3-oxoacyl-[acyl-carrier-protein] synthase III: fabH_3 (STH12_01170), fabH1 (STH12_01671).

## Further reactions
* Hexadecanoic acid => Palmitoyl-CoA. ATP + Hexadecanoic acid + CoA <=> AMP + Palmitoyl-CoA + Diphosphate (R01280, EC 6.2.1.3). Catalysed by long-chain-fatty-acid---CoA ligase: fadD_1 (STH12_01623), fadD_2 (STH12_02774), STH12_03545, STH12_03969.
* Hexadecanoyl-[acp] => 3-Oxostearoyl-[acp]. Hexadecanoyl-[acp] + Malonyl-[acyl-carrier protein] <=> 3-Oxostearoyl-[acp] + Acyl-carrier protein + CO2 (R07762, EC 2.3.1.179, 2.3.1.41). Catalysed by 3-oxoacyl-[acyl-carrier-protein] synthase I: fabB, fabF_2; 3-oxoacyl-[acyl-carrier-protein] synthase II: fabF_1, fabF_3.
* 3-Oxostearoyl-[acp] => (3R)-3-Hydroxyoctadecanoyl-[acyl-carrier protein]. 3-Oxostearoyl-[acp] + NADPH + H+ <=> (3R)-3-Hydroxyoctadecanoyl-[acyl-carrier protein] + NADP+ (R07763, EC 1.1.1.100). Catalysed by 3-oxoacyl-[acyl-carrier protein] reductase: fabG_1, fabG_2, fabG_3, fabG_4.
* (3R)-3-Hydroxyoctadecanoyl-[acyl-carrier protein] => (2E)-Octadecenoyl-[acp]. (3R)-3-Hydroxyoctadecanoyl-[acyl-carrier protein] <=> (2E)-Octadecenoyl-[acp] + H2O (R07764, EC 2.3.1.-, 4.2.1.-). Catalysed by 3-hydroxyacyl-[acyl-carrier-protein] dehydratase: fabZ.
* Links Stearoyl-CoA and Oleoyl-CoA. Stearoyl-CoA + 2 Ferrocytochrome b5 + Oxygen + 2 H+ <=> Oleoyl-CoA + 2 Ferricytochrome b5 + 2 H2O (R02222, EC 1.14.19.1). Catalysed by stearoyl-CoA desaturase (Delta-9 desaturase): STH12_03879.

## Modules complete in this genome
* beta-Oxidation, acyl-CoA synthesis (M00086)
* Fatty acid biosynthesis, elongation (M00083)
* beta-Oxidation (M00087)
